One subsystem of Path2Models BMID000000140296, a genome-scale metabolic model of Paludibacter propionicigenes (strain DSM 17365 / JCM 13257 / WB4): 1 reaction and 2 genes.
The model assigns no subsystems; reactions are grouped by the KEGG pathway of their KEGG reaction, so a group may be only a fragment of its pathway. Arrows are two-way because the pipeline did not curate directions.

- 2 H(+) + NADH(2-) + flavin mononucleotide <=> FMNH2 + NAD(+) in the intracellular. FMNH2:NAD+ oxidoreductase (EC 1.5.1.-, 1.5.1.29, 1.5.1.39, 1.5.1.41, 1.5.1.42), encoded by MetaCyc_GHIQ_2071_MONOMER or MetaCyc_GHIQ_2712_MONOMER.

Subsystem: Biosynthesis of type II polyketide products